One subsystem of SRR9222366.asm1 (Gibbons-Lab/2021_microbiome_course_data), a genome-scale metabolic model of an organism or community that the file does not name: 5 reactions and 7 genes.
The model file names no subsystems; reactions are grouped by the subsystem or pathway that their identifiers have in BiGG, VMH, KEGG or MetaCyc, so a group may be only a fragment of its pathway.

reaction | equation | compartment | EC | gene rule | PMID
Anthranilate synthase 2 | Chorismate + Ammonium -> Anthranilate + H2O + H+ + Pyruvate | cytosol | 4.1.3.27 | k79_7849_3 or k79_7849_4 or (k79_7849_3 and k79_7849_4) | -
ARNO | L-Arogenate + NAD+ -> CO2 + H+ + NADH + L-Tyrosine | cytosol | - | k79_4796_5 | -
L-Arogenate hydro-lyase | L-Arogenate -> CO2 + H2O + L-Phenylalanine | cytosol | 4.2.1.51, 4.2.1.91 | k79_2426_1 or k79_6551_22 | -
O2XOADOX | 2 Oxoadipate + CoA + 5 H+ + NAD+ <-> CO2 + Glutaryl-CoA + NADH | cytosol | - | k79_319_11 | -
SKDH_1 | 3-Dehydroshikimate + H+ + NADH -> NAD+ + Shikimate | cytosol | - | k79_1109_8 | -

Subsystem: Phenylalanine, tyrosine and tryptophan biosynthesis